Peptide metabolism in an organism or community that the file does not name
Subsystem of Psychrobacter_sp_S23_bc19_testmultiplegenomes (TheMEMOLab/SalmonMicrobialGenomeAtlas_SMGA), a genome-scale metabolic model of an organism or community that the file does not name. It holds 18 reactions and 3 genes.

reaction | equation | compartment | EC | gene rule | PMID
ALAASP1c: Hydrolysis of L-alanyl-L-aspartate | L-alanyl-L-aspartate + H2O <=> L-alanine + L-aspartate | cytosol | - | Psychrobacter_sp._S23_bc19__testmultiplegenomes.RAST.CDS.2298 or Psychrobacter_sp._S23_bc19__testmultiplegenomes.RAST.CDS.1533 or Psychrobacter_sp._S23_bc19__testmultiplegenomes.RAST.CDS.2808 | -
ALAGLN1c: Hydrolysis of L-alanyl-L-glutamine | L-alanyl-L-glutamine + H2O <=> L-alanine + L-glutamine | cytosol | - | Psychrobacter_sp._S23_bc19__testmultiplegenomes.RAST.CDS.2298 or Psychrobacter_sp._S23_bc19__testmultiplegenomes.RAST.CDS.1533 or Psychrobacter_sp._S23_bc19__testmultiplegenomes.RAST.CDS.2808 | -
ALAGLU1c: Hydrolysis of L-alanyl-L-glutamate | L-alanyl-L-glutamate + H2O <=> L-alanine + L-glutamate | cytosol | - | Psychrobacter_sp._S23_bc19__testmultiplegenomes.RAST.CDS.2298 or Psychrobacter_sp._S23_bc19__testmultiplegenomes.RAST.CDS.1533 or Psychrobacter_sp._S23_bc19__testmultiplegenomes.RAST.CDS.2808 | -
ALAGLY1c: Hydrolysis of L-alanylglycine | L-alanylglycine + H2O <=> L-alanine + Glycine | cytosol | - | Psychrobacter_sp._S23_bc19__testmultiplegenomes.RAST.CDS.2298 or Psychrobacter_sp._S23_bc19__testmultiplegenomes.RAST.CDS.1533 or Psychrobacter_sp._S23_bc19__testmultiplegenomes.RAST.CDS.2808 | -
ALAHIS1c: Hydrolysis of L-alanyl-L-histidine | L-alanyl-L-histidine + H2O <=> L-alanine + L-histidine | cytosol | - | Psychrobacter_sp._S23_bc19__testmultiplegenomes.RAST.CDS.2298 or Psychrobacter_sp._S23_bc19__testmultiplegenomes.RAST.CDS.1533 or Psychrobacter_sp._S23_bc19__testmultiplegenomes.RAST.CDS.2808 | -
ALALEU1c: Hydrolysis of L-alanyl-L-leucine | L-alanyl-L-leucine + H2O <=> L-alanine + L-leucine | cytosol | - | Psychrobacter_sp._S23_bc19__testmultiplegenomes.RAST.CDS.2298 or Psychrobacter_sp._S23_bc19__testmultiplegenomes.RAST.CDS.1533 or Psychrobacter_sp._S23_bc19__testmultiplegenomes.RAST.CDS.2808 | -
ALATHR1c: Hydrolysis of L-alanyl-L-threonine | L-alanyl-L-threonine + H2O <=> L-alanine + L-threonine | cytosol | - | Psychrobacter_sp._S23_bc19__testmultiplegenomes.RAST.CDS.2298 or Psychrobacter_sp._S23_bc19__testmultiplegenomes.RAST.CDS.1533 or Psychrobacter_sp._S23_bc19__testmultiplegenomes.RAST.CDS.2808 | -
METALA1c: Hydrolysis of L-methionyl-L-alanine | H2O + L-methionyl-L-alanine <=> L-alanine + L-methionine | cytosol | - | Psychrobacter_sp._S23_bc19__testmultiplegenomes.RAST.CDS.2298 or Psychrobacter_sp._S23_bc19__testmultiplegenomes.RAST.CDS.1533 or Psychrobacter_sp._S23_bc19__testmultiplegenomes.RAST.CDS.2808 | -
GLYMET1c: Hydrolysis of Glycyl-L-methionine | Glycyl-L-methionine + H2O <=> Glycine + L-methionine | cytosol | - | Psychrobacter_sp._S23_bc19__testmultiplegenomes.RAST.CDS.2298 or Psychrobacter_sp._S23_bc19__testmultiplegenomes.RAST.CDS.1533 or Psychrobacter_sp._S23_bc19__testmultiplegenomes.RAST.CDS.2808 | -
GLYASN1c: Hydrolysis of Glycyl-L-asparagine | Glycyl-L-asparagine + H2O <=> L-asparagine + Glycine | cytosol | - | Psychrobacter_sp._S23_bc19__testmultiplegenomes.RAST.CDS.2298 or Psychrobacter_sp._S23_bc19__testmultiplegenomes.RAST.CDS.1533 or Psychrobacter_sp._S23_bc19__testmultiplegenomes.RAST.CDS.2808 | -
GLYASP1c: Hydrolysis of Glycyl-L-aspartate | Glycyl-L-aspartate + H2O <=> L-aspartate + Glycine | cytosol | - | Psychrobacter_sp._S23_bc19__testmultiplegenomes.RAST.CDS.2298 or Psychrobacter_sp._S23_bc19__testmultiplegenomes.RAST.CDS.1533 or Psychrobacter_sp._S23_bc19__testmultiplegenomes.RAST.CDS.2808 | -
GLYGLN1c: Hydrolysis of Glycyl-L-glutamine | Glycyl-L-glutamine + H2O <=> L-glutamine + Glycine | cytosol | - | Psychrobacter_sp._S23_bc19__testmultiplegenomes.RAST.CDS.2298 or Psychrobacter_sp._S23_bc19__testmultiplegenomes.RAST.CDS.1533 or Psychrobacter_sp._S23_bc19__testmultiplegenomes.RAST.CDS.2808 | -
GLYGLU1c: Hydrolysis of Glycyl-L-glutamate | Glycyl-L-glutamate + H2O <=> L-glutamate + Glycine | cytosol | - | Psychrobacter_sp._S23_bc19__testmultiplegenomes.RAST.CDS.2298 or Psychrobacter_sp._S23_bc19__testmultiplegenomes.RAST.CDS.1533 or Psychrobacter_sp._S23_bc19__testmultiplegenomes.RAST.CDS.2808 | -
GLYLEUHYDROc: Hydrolysis of Glycylleucine | Glycylleucine + H2O <=> Glycine + L-leucine | cytosol | 3.4.11.2 | Psychrobacter_sp._S23_bc19__testmultiplegenomes.RAST.CDS.2298 or Psychrobacter_sp._S23_bc19__testmultiplegenomes.RAST.CDS.1533 or Psychrobacter_sp._S23_bc19__testmultiplegenomes.RAST.CDS.2808 | -
GLYPHEHYc: Hydrolysis of Glycylphenylalanine | Glycylphenylalanine + H2O <=> Glycine + L-phenylalanine | cytosol | 3.4.11.2, 3.4.13 | Psychrobacter_sp._S23_bc19__testmultiplegenomes.RAST.CDS.2298 or Psychrobacter_sp._S23_bc19__testmultiplegenomes.RAST.CDS.1533 or Psychrobacter_sp._S23_bc19__testmultiplegenomes.RAST.CDS.2808 | -
GLYPROPRO1c: Hydrolysis of Prolylglycine | Glycylproline + H2O <=> Glycine + L-proline | cytosol | 3.4.13.18 | Psychrobacter_sp._S23_bc19__testmultiplegenomes.RAST.CDS.2298 or Psychrobacter_sp._S23_bc19__testmultiplegenomes.RAST.CDS.1533 or Psychrobacter_sp._S23_bc19__testmultiplegenomes.RAST.CDS.2808 | -
GLYTYR1c: Hydrolysis of Glycyl-L-tyrosine | Glycyl-L-tyrosine + H2O <=> Glycine + L-tyrosine | cytosol | - | Psychrobacter_sp._S23_bc19__testmultiplegenomes.RAST.CDS.2298 or Psychrobacter_sp._S23_bc19__testmultiplegenomes.RAST.CDS.1533 or Psychrobacter_sp._S23_bc19__testmultiplegenomes.RAST.CDS.2808 | -
AMPTASEGC: Gly-Cys aminopeptidase | Gly-Cys + H2O => L-cysteine + Glycine | cytosol | - | Psychrobacter_sp._S23_bc19__testmultiplegenomes.RAST.CDS.2298 or Psychrobacter_sp._S23_bc19__testmultiplegenomes.RAST.CDS.1533 or Psychrobacter_sp._S23_bc19__testmultiplegenomes.RAST.CDS.2808 | -